Path2Models BMID000000141217: Biosynthesis of vancomycin group antibiotics
Organism: Comamonas testosteroni (strain CNB-2)
1 reaction and 2 genes.
The model assigns no subsystems; reactions are grouped by the KEGG pathway of their KEGG reaction, so a group may be only a fragment of its pathway. Arrows are two-way because the pipeline did not curate directions.

reaction | equation | compartment | EC | gene rule | PMID
dTDPglucose 4,6-hydro-lyase | H2O + dTDP-4-dehydro-6-deoxy-alpha-D-glucose ⇌ dTDP-alpha-D-glucose | intracellular | 4.2.1.46 | CtCNB1_2762 or CtCNB1_4232 | -